Fatty acid elongation in Clostridioides difficile 630
Subsystem of Clostridium difficile 630 (csbl/Jenior_CdifficileGENRE_2021), a genome-scale metabolic model of Clostridioides difficile 630. It holds 6 reactions and 3 genes.
The model file names no subsystems; reactions are grouped by the subsystem or pathway that their identifiers have in BiGG, VMH, KEGG or MetaCyc, so a group may be only a fragment of its pathway.

reaction | equation | compartment | EC | gene rule | PMID
rxn03248_c: Hexanoyl-CoA:acetyl-CoA C-acyltransferase | Acetyl-CoA + Hexanoyl-CoA <=> CoA + 3-Oxooctanoyl-CoA | cytosol | 2.3.1.16 | 272563_._8_._peg_._3115 | -
rxn02680_c: Octanoyl-CoA:acetyl-CoA C-acyltransferase | Acetyl-CoA + Octanoyl-CoA <=> CoA + 3-Oxodecanoyl-CoA | cytosol | 2.3.1.16 | 272563_._8_._peg_._3115 | -
rxn02804_c: myristoyl-CoA:acetylCoA C-myristoyltransferase | Acetyl-CoA + Myristoyl-CoA <=> CoA + 3-Oxopalmitoyl-CoA | cytosol | 2.3.1.155, 2.3.1.16 | 272563_._8_._peg_._3115 | -
rxn03243_c: Decanoyl-CoA:acetyl-CoA C-acyltransferase | Acetyl-CoA + Decanoyl-CoA <=> CoA + 3-Oxododecanoyl-CoA | cytosol | 2.3.1.16 | 272563_._8_._peg_._3115 | -
rxn00874_c: butanoyl-CoA:acetyl-CoA C-butanoyltransferase | Acetyl-CoA + Butyryl-CoA <=> CoA + 3-Oxohexanoyl-CoA | cytosol | 2.3.1.16, 2.3.1.9 | 272563_._8_._peg_._3115 or (272563_._8_._peg_._1111 or 272563_._8_._peg_._2800 or 272563_._8_._peg_._3115) | -
rxn06510_c: Lauroyl-CoA:acetyl-CoA C-acyltransferase | Acetyl-CoA + Lauroyl-CoA <=> CoA + 3-Oxotetradecanoyl-CoA | cytosol | 2.3.1.16 | 272563_._8_._peg_._3115 | -